Reactions with no subsystem in Streptomyces coelicolor A3(2) (part 3 of 4)
Subsystem of iMK1208 (Sco-GEM), a genome-scale metabolic model of Streptomyces coelicolor A3(2). It holds 500 reactions and 209 genes.

231. Phosphatidylserine syntase (iso-C14:0) (PSSAi140)
   CDP-1,2-diisotetradecanoylglycerol + L-Serine → CMP + H+ + phosphatidylserine (diisotetradecanoyl, iso-C14:0)  (cytoplasm)
   Genes: SCO6467

232. Phosphatidylserine decarboxylase (iso-C14:0) (PSDi140)
   H+ + phosphatidylserine (diisotetradecanoyl, iso-C14:0) → CO2 + phosphatidylethanolamine (diisotetradecanoyl, iso-C14:0)  (cytoplasm)
   Genes: SCO6468

233. Phosphatidate phosphatase (iso-C14:0) (PAPAi140)
   H2O + 1,2-diisotetradecanoyl-sn-glycerol 3-phosphate → 1,2-Diacyl-sn-glycerol (diisotetradecanoyl, iso-C14:0) + Phosphate  (cytoplasm)

234. Triacylglycerol synthase (iso-C14:0) (TAGSi140)
   1,2-Diacyl-sn-glycerol (diisotetradecanoyl, iso-C14:0) + Isomyristoyl-ACP (iso-C14:0ACP) → acyl carrier protein + Triacylglycerol (triisotetradecanoyl, iso-C14:0)  (cytoplasm)

235. acylphosphatase (iso-C14:0) (APHi140)
   H2O + Isotetradecanoyl-phosphate (iso-C14:0) → 2 H+ + Isotetradecanoate (iso-C14:0) + Phosphate  (cytoplasm)
   Genes: SCO5576

236. enoyl-[acyl-carrier-protein] reductase (NADPH) (iso-C14:0) (EARi140y)
   H+ + Nicotinamide adenine dinucleotide phosphate - reduced + trans-isoetradec-2-enoyl-[acyl-carrier protein] → Isomyristoyl-ACP (iso-C14:0ACP) + Nicotinamide adenine dinucleotide phosphate  (cytoplasm)
   Genes: SCO1814

237. enoyl-[acyl-carrier-protein] reductase (NADPH) (iso-C12:0) (EARi120y)
   H+ + Nicotinamide adenine dinucleotide phosphate - reduced + trans-isododec-2-enoyl-[acyl-carrier protein] → Isododecanoyl-ACP (iso-C12:0ACP) + Nicotinamide adenine dinucleotide phosphate  (cytoplasm)
   Genes: SCO1814

238. enoyl-[acyl-carrier-protein] reductase (NADPH) (iso-C10:0) (EARi100y)
   H+ + Nicotinamide adenine dinucleotide phosphate - reduced + trans-isodec-2-enoyl-[acyl-carrier protein] → Isodecanoyl-ACP (iso-C10:0ACP) + Nicotinamide adenine dinucleotide phosphate  (cytoplasm)
   Genes: SCO1814

239. enoyl-[acyl-carrier-protein] reductase (NADPH) (iso-C8:0) (EARi80y)
   H+ + Nicotinamide adenine dinucleotide phosphate - reduced + trans-isooct-2-enoyl-[acyl-carrier protein] → Isooctanoyl-ACP (iso-C8:0ACP) + Nicotinamide adenine dinucleotide phosphate  (cytoplasm)
   Genes: SCO1814

240. enoyl-[acyl-carrier-protein] reductase (NADPH) (iso-C6:0) (EARi60y)
   H+ + Nicotinamide adenine dinucleotide phosphate - reduced + trans-isohex-2-enoyl-[acyl-carrier protein] → Isohexanoyl-ACP (iso-C6:0ACP) + Nicotinamide adenine dinucleotide phosphate  (cytoplasm)
   Genes: SCO1814

241. germicidine synthase (germicidin A) (GERMA)
   3-Oxoisohexanoyl-[acyl-carrier protein] + (2S)-ethylmalonyl-CoA + H+ → acyl carrier protein + CO2 + Coenzyme A + germicidin A  (cytoplasm)
   Genes: SCO7221

242. germicidine synthase (germicidin D) (GERMD)
   3-Oxoisohexanoyl-[acyl-carrier protein] + H+ + (S)-Methylmalonyl-CoA → acyl carrier protein + CO2 + Coenzyme A + germicidin D  (cytoplasm)
   Genes: SCO7221

243. 3-oxoacyl-[acyl-carrier-protein] synthase (iso-C7:0) (3OASi70)
   H+ + Isovaleryl-ACP (iso-C5:0ACP) + Malonyl-[acyl-carrier protein] → 3-Oxoisoheptanoyl-[acyl-carrier protein] + acyl carrier protein + CO2  (cytoplasm)
   Genes: SCO0548 or (SCO2390 or SCO1266)

244. 3-oxoacyl-[acyl-carrier-protein] reductase (iso-C7:0) (3OARi70)
   3-Oxoisoheptanoyl-[acyl-carrier protein] + H+ + Nicotinamide adenine dinucleotide phosphate - reduced ⇌ (R)-3-Hydroxyisoheptanoyl-[acyl-carrier protein] + Nicotinamide adenine dinucleotide phosphate  (cytoplasm)
   Genes: SCO1815 or SCO1345 or SCO1346 or SCO4501 or SCO1831 or SCO4681 or SCO0330

245. 3-hydroxyacyl-[acyl-carrier-protein] dehydratase (iso-C7:0) (3HADi70)
   (R)-3-Hydroxyisoheptanoyl-[acyl-carrier protein] → H2O + trans-isohep-2-enoyl-[acyl-carrier protein]  (cytoplasm)

246. enoyl-[acyl-carrier-protein] reductase (NADH) (iso-C7:0) (EARi70x)
   H+ + Nicotinamide adenine dinucleotide - reduced + trans-isohep-2-enoyl-[acyl-carrier protein] → Isoheptanoyl-ACP (iso-C7:0ACP) + Nicotinamide adenine dinucleotide  (cytoplasm)
   Genes: SCO1814

247. 3-oxoacyl-[acyl-carrier-protein] synthase (iso-C9:0) (3OASi90)
   H+ + Isoheptanoyl-ACP (iso-C7:0ACP) + Malonyl-[acyl-carrier protein] → 3-Oxoisononanoyl-[acyl-carrier protein] + acyl carrier protein + CO2  (cytoplasm)
   Genes: SCO0548 or (SCO2390 or SCO1266)

248. 3-oxoacyl-[acyl-carrier-protein] reductase (iso-C9:0) (3OARi90)
   3-Oxoisononanoyl-[acyl-carrier protein] + H+ + Nicotinamide adenine dinucleotide phosphate - reduced ⇌ (R)-3-Hydroxyisononanoyl-[acyl-carrier protein] + Nicotinamide adenine dinucleotide phosphate  (cytoplasm)
   Genes: SCO1815 or SCO1345 or SCO1346 or SCO4501 or SCO1831 or SCO4681 or SCO0330

249. 3-hydroxyacyl-[acyl-carrier-protein] dehydratase (iso-C9:0) (3HADi90)
   (R)-3-Hydroxyisononanoyl-[acyl-carrier protein] → H2O + trans-isonon-2-enoyl-[acyl-carrier protein]  (cytoplasm)

250. enoyl-[acyl-carrier-protein] reductase (NADH) (iso-C9:0) (EARi90x)
   H+ + Nicotinamide adenine dinucleotide - reduced + trans-isonon-2-enoyl-[acyl-carrier protein] → Isononanoyl-ACP (iso-C9:0ACP) + Nicotinamide adenine dinucleotide  (cytoplasm)
   Genes: SCO1814

251. 3-oxoacyl-[acyl-carrier-protein] synthase (iso-C11:0) (3OASi110)
   H+ + Isononanoyl-ACP (iso-C9:0ACP) + Malonyl-[acyl-carrier protein] → 3-Oxoisoundecanoyl-[acyl-carrier protein] + acyl carrier protein + CO2  (cytoplasm)
   Genes: SCO0548 or (SCO2390 or SCO1266)

252. 3-oxoacyl-[acyl-carrier-protein] reductase (iso-C11:0) (3OARi110)
   3-Oxoisoundecanoyl-[acyl-carrier protein] + H+ + Nicotinamide adenine dinucleotide phosphate - reduced ⇌ (R)-3-Hydroxyisoundecanoyl-[acyl-carrier protein] + Nicotinamide adenine dinucleotide phosphate  (cytoplasm)
   Genes: SCO1815 or SCO1345 or SCO1346 or SCO4501 or SCO1831 or SCO4681 or SCO0330

253. 3-hydroxyacyl-[acyl-carrier-protein] dehydratase (iso-C11:0) (3HADi110)
   (R)-3-Hydroxyisoundecanoyl-[acyl-carrier protein] → H2O + trans-isoundec-2-enoyl-[acyl-carrier protein]  (cytoplasm)

254. enoyl-[acyl-carrier-protein] reductase (NADH) (iso-C11:0) (EARi110x)
   H+ + Nicotinamide adenine dinucleotide - reduced + trans-isoundec-2-enoyl-[acyl-carrier protein] → Isoundecanoyl-ACP (iso-C11:0ACP) + Nicotinamide adenine dinucleotide  (cytoplasm)
   Genes: SCO1814

255. 3-oxoacyl-[acyl-carrier-protein] synthase (iso-C13:0) (3OASi130)
   H+ + Isoundecanoyl-ACP (iso-C11:0ACP) + Malonyl-[acyl-carrier protein] → 3-Oxoisotridecanoyl-[acyl-carrier protein] + acyl carrier protein + CO2  (cytoplasm)
   Genes: SCO0548 or (SCO2390 or SCO1266)

256. 3-oxoacyl-[acyl-carrier-protein] reductase (iso-C13:0) (3OARi130)
   3-Oxoisotridecanoyl-[acyl-carrier protein] + H+ + Nicotinamide adenine dinucleotide phosphate - reduced ⇌ (R)-3-Hydroxyisotridecanoyl-[acyl-carrier protein] + Nicotinamide adenine dinucleotide phosphate  (cytoplasm)
   Genes: SCO1815 or SCO1345 or SCO1346 or SCO4501 or SCO1831 or SCO4681 or SCO0330

257. 3-hydroxyacyl-[acyl-carrier-protein] dehydratase (iso-C13:0) (3HADi130)
   (R)-3-Hydroxyisotridecanoyl-[acyl-carrier protein] → H2O + trans-isotridec-2-enoyl-[acyl-carrier protein]  (cytoplasm)

258. enoyl-[acyl-carrier-protein] reductase (NADH) (iso-C13:0) (EARi130x)
   H+ + Nicotinamide adenine dinucleotide - reduced + trans-isotridec-2-enoyl-[acyl-carrier protein] → Isotridecanoyl-ACP (iso-C13:0ACP) + Nicotinamide adenine dinucleotide  (cytoplasm)
   Genes: SCO1814

259. 3-oxoacyl-[acyl-carrier-protein] synthase (iso-C15:0) (3OASi150)
   H+ + Isotridecanoyl-ACP (iso-C13:0ACP) + Malonyl-[acyl-carrier protein] → 3-Oxoisopentadecanoyl-[acyl-carrier protein] + acyl carrier protein + CO2  (cytoplasm)
   Genes: SCO0548 or (SCO2390 or SCO1266)

260. 3-oxoacyl-[acyl-carrier-protein] reductase (iso-C15:0) (3OARi150)
   3-Oxoisopentadecanoyl-[acyl-carrier protein] + H+ + Nicotinamide adenine dinucleotide phosphate - reduced ⇌ (R)-3-Hydroxyisopentadecanoyl-[acyl-carrier protein] + Nicotinamide adenine dinucleotide phosphate  (cytoplasm)
   Genes: SCO1815 or SCO1345 or SCO1346 or SCO4501 or SCO1831 or SCO4681 or SCO0330

261. 3-hydroxyacyl-[acyl-carrier-protein] dehydratase (iso-C15:0) (3HADi150)
   (R)-3-Hydroxyisopentadecanoyl-[acyl-carrier protein] → H2O + trans-isopentadec-2-enoyl-[acyl-carrier protein]  (cytoplasm)

262. enoyl-[acyl-carrier-protein] reductase (NADH) (iso-C15:0) (EARi150x)
   H+ + Nicotinamide adenine dinucleotide - reduced + trans-isopentadec-2-enoyl-[acyl-carrier protein] → Isopentadecanoyl-ACP (iso-C15:0ACP) + Nicotinamide adenine dinucleotide  (cytoplasm)
   Genes: SCO1814

263. 3-oxoacyl-[acyl-carrier-protein] synthase (iso-C17:0) (3OASi170)
   H+ + Isopentadecanoyl-ACP (iso-C15:0ACP) + Malonyl-[acyl-carrier protein] → 3-Oxoisoheptadecanoyl-[acyl-carrier protein] + acyl carrier protein + CO2  (cytoplasm)
   Genes: SCO0548 or (SCO2390 or SCO1266)

264. 3-oxoacyl-[acyl-carrier-protein] reductase (iso-C17:0) (3OARi170)
   3-Oxoisoheptadecanoyl-[acyl-carrier protein] + H+ + Nicotinamide adenine dinucleotide phosphate - reduced ⇌ (R)-3-Hydroxyisoheptadecanoyl-[acyl-carrier protein] + Nicotinamide adenine dinucleotide phosphate  (cytoplasm)
   Genes: SCO1815 or SCO1345 or SCO1346 or SCO4501 or SCO1831 or SCO4681 or SCO0330

265. 3-hydroxyacyl-[acyl-carrier-protein] dehydratase (iso-C17:0) (3HADi170)
   (R)-3-Hydroxyisoheptadecanoyl-[acyl-carrier protein] → H2O + trans-isoheptadec-2-enoyl-[acyl-carrier protein]  (cytoplasm)

266. enoyl-[acyl-carrier-protein] reductase (NADH) (iso-C17:0) (EARi170x)
   H+ + Nicotinamide adenine dinucleotide - reduced + trans-isoheptadec-2-enoyl-[acyl-carrier protein] → Isoheptadecanoyl-ACP (iso-C17:0ACP) + Nicotinamide adenine dinucleotide  (cytoplasm)
   Genes: SCO1814

267. acyl-(acyl carrier protein):phosphate acyltransferase (iso-C17:0) (ACPPATi170)
   H+ + Isoheptadecanoyl-ACP (iso-C17:0ACP) + Phosphate → acyl carrier protein + Isoheptadecanoyl-phosphate (iso-C17:0)  (cytoplasm)

268. acyl-phosphate:glycerol-3-phosphate acyltransferase (iso-C17:0) (APG3PATi170)
   Glycerol 3-phosphate + Isoheptadecanoyl-phosphate (iso-C17:0) → 1-isoheptadecanoyl-sn-glycerol 3-phosphate + H+ + Phosphate  (cytoplasm)

269. 1-heptadecanoyl-sn-glycerol 3-phosphate O-acyltransferase (iso-C17:0) (AGPATi170)
   1-isoheptadecanoyl-sn-glycerol 3-phosphate + Isoheptadecanoyl-ACP (iso-C17:0ACP) → acyl carrier protein + 1,2-diisoheptadecanoyl-sn-glycerol 3-phosphate  (cytoplasm)
   Genes: SCO0920 or SCO1085 or SCO1228 or SCO1566 or SCO1759 or SCO2122

270. CDP-diacylglycerol synthetase (iso-C17:0) (DASYNi170)
   CTP + H+ + 1,2-diisoheptadecanoyl-sn-glycerol 3-phosphate → CDP-1,2-diisoheptadecanoylglycerol + Diphosphate  (cytoplasm)
   Genes: SCO5628

271. cardiolipin synthase II (iso-C17:0) (CLPNSIIi170)
   CDP-1,2-diisoheptadecanoylglycerol + Phosphatidylglycerol (diisoheptadecanoyl, iso-C17:0) → cardiolipin (isotetraheptadecanoyl, iso-C17:0) + CMP + H+  (cytoplasm)
   Genes: SCO1389

272. Phosphatidylglycerol synthase (iso-C17:0) (PGSAi170)
   CDP-1,2-diisoheptadecanoylglycerol + Glycerol 3-phosphate → CMP + H+ + Phosphatidylglycerophosphate (diisoheptadecanoyl, iso-C17:0)  (cytoplasm)
   Genes: SCO5753

273. Phosphatidylinositol synthase (iso-C17:0) (PINOSi170)
   CDP-1,2-diisoheptadecanoylglycerol + myo-Inositol → CMP + H+ + phosphatidylinositol (diisoheptadecanoyl, iso-C17:0)  (cytoplasm)
   Genes: SCO1527

274. Phosphatidylserine syntase (iso-C17:0) (PSSAi170)
   CDP-1,2-diisoheptadecanoylglycerol + L-Serine → CMP + H+ + phosphatidylserine (diisoheptadecanoyl, iso-C17:0)  (cytoplasm)
   Genes: SCO6467

275. Phosphatidylserine decarboxylase (iso-C17:0) (PSDi170)
   H+ + phosphatidylserine (diisoheptadecanoyl, iso-C17:0) → CO2 + phosphatidylethanolamine (diisoheptadecanoyl, iso-C17:0)  (cytoplasm)
   Genes: SCO6468

276. Phosphatidate phosphatase (iso-C17:0) (PAPAi170)
   H2O + 1,2-diisoheptadecanoyl-sn-glycerol 3-phosphate → 1,2-Diacyl-sn-glycerol (diisoheptadecanoyl, iso-C17:0) + Phosphate  (cytoplasm)

277. Triacylglycerol synthase (iso-C17:0) (TAGSi170)
   1,2-Diacyl-sn-glycerol (diisoheptadecanoyl, iso-C17:0) + Isoheptadecanoyl-ACP (iso-C17:0ACP) → acyl carrier protein + Triacylglycerol (triisoheptadecanoyl, iso-C17:0)  (cytoplasm)

278. acylphosphatase (iso-C17:0) (APHi170)
   H2O + Isoheptadecanoyl-phosphate (iso-C17:0) → 2 H+ + Isoheptadecanoate (iso-C17:0) + Phosphate  (cytoplasm)
   Genes: SCO5576

279. enoyl-[acyl-carrier-protein] reductase (NADPH) (iso-C17:0) (EARi170y)
   H+ + Nicotinamide adenine dinucleotide phosphate - reduced + trans-isoheptadec-2-enoyl-[acyl-carrier protein] → Isoheptadecanoyl-ACP (iso-C17:0ACP) + Nicotinamide adenine dinucleotide phosphate  (cytoplasm)
   Genes: SCO1814

280. acyl-(acyl carrier protein):phosphate acyltransferase (iso-C15:0) (ACPPATi150)
   H+ + Isopentadecanoyl-ACP (iso-C15:0ACP) + Phosphate → acyl carrier protein + Isopentadecanoyl-phosphate (iso-C15:0)  (cytoplasm)

281. acyl-phosphate:glycerol-3-phosphate acyltransferase (iso-C15:0) (APG3PATi150)
   Glycerol 3-phosphate + Isopentadecanoyl-phosphate (iso-C15:0) → 1-isopentadecanoyl-sn-glycerol 3-phosphate + H+ + Phosphate  (cytoplasm)

282. 1-pentadecanoyl-sn-glycerol 3-phosphate O-acyltransferase (iso-C15:0) (AGPATi150)
   1-isopentadecanoyl-sn-glycerol 3-phosphate + Isopentadecanoyl-ACP (iso-C15:0ACP) → acyl carrier protein + 1,2-diisopentadecanoyl-sn-glycerol 3-phosphate  (cytoplasm)
   Genes: SCO0920 or SCO1085 or SCO1228 or SCO1566 or SCO1759 or SCO2122

283. CDP-diacylglycerol synthetase (iso-C15:0) (DASYNi150)
   CTP + H+ + 1,2-diisopentadecanoyl-sn-glycerol 3-phosphate → CDP-1,2-diisopentadecanoylglycerol + Diphosphate  (cytoplasm)
   Genes: SCO5628

284. cardiolipin synthase II (iso-C15:0) (CLPNSIIi150)
   CDP-1,2-diisopentadecanoylglycerol + Phosphatidylglycerol (diisopentadecanoyl, iso-C15:0) → cardiolipin (isotetrapentadecanoyl, iso-C15:0) + CMP + H+  (cytoplasm)
   Genes: SCO1389

285. Phosphatidylglycerol synthase (iso-C15:0) (PGSAi150)
   CDP-1,2-diisopentadecanoylglycerol + Glycerol 3-phosphate → CMP + H+ + Phosphatidylglycerophosphate (diisopentadecanoyl, iso-C15:0)  (cytoplasm)
   Genes: SCO5753

286. Phosphatidylinositol synthase (iso-C15:0) (PINOSi150)
   CDP-1,2-diisopentadecanoylglycerol + myo-Inositol → CMP + H+ + phosphatidylinositol (diisopentadecanoyl, iso-C15:0)  (cytoplasm)
   Genes: SCO1527

287. Phosphatidylserine syntase (iso-C15:0) (PSSAi150)
   CDP-1,2-diisopentadecanoylglycerol + L-Serine → CMP + H+ + phosphatidylserine (diisopentadecanoyl, iso-C15:0)  (cytoplasm)
   Genes: SCO6467

288. Phosphatidylserine decarboxylase (iso-C15:0) (PSDi150)
   H+ + phosphatidylserine (diisopentadecanoyl, iso-C15:0) → CO2 + phosphatidylethanolamine (diisopentadecanoyl, iso-C15:0)  (cytoplasm)
   Genes: SCO6468

289. Phosphatidate phosphatase (iso-C15:0) (PAPAi150)
   H2O + 1,2-diisopentadecanoyl-sn-glycerol 3-phosphate → 1,2-Diacyl-sn-glycerol (diisopentadecanoyl, iso-C15:0) + Phosphate  (cytoplasm)

290. Triacylglycerol synthase (iso-C15:0) (TAGSi150)
   1,2-Diacyl-sn-glycerol (diisopentadecanoyl, iso-C15:0) + Isopentadecanoyl-ACP (iso-C15:0ACP) → acyl carrier protein + Triacylglycerol (triisopentadecanoyl, iso-C15:0)  (cytoplasm)

291. acylphosphatase (iso-C15:0) (APHi150)
   H2O + Isopentadecanoyl-phosphate (iso-C15:0) → 2 H+ + Isopentadecanoate (iso-C15:0) + Phosphate  (cytoplasm)
   Genes: SCO5576

292. enoyl-[acyl-carrier-protein] reductase (NADPH) (iso-C15:0) (EARi150y)
   H+ + Nicotinamide adenine dinucleotide phosphate - reduced + trans-isopentadec-2-enoyl-[acyl-carrier protein] → Isopentadecanoyl-ACP (iso-C15:0ACP) + Nicotinamide adenine dinucleotide phosphate  (cytoplasm)
   Genes: SCO1814

293. enoyl-[acyl-carrier-protein] reductase (NADPH) (iso-C13:0) (EARi130y)
   H+ + Nicotinamide adenine dinucleotide phosphate - reduced + trans-isotridec-2-enoyl-[acyl-carrier protein] → Isotridecanoyl-ACP (iso-C13:0ACP) + Nicotinamide adenine dinucleotide phosphate  (cytoplasm)
   Genes: SCO1814

294. enoyl-[acyl-carrier-protein] reductase (NADPH) (iso-C11:0) (EARi110y)
   H+ + Nicotinamide adenine dinucleotide phosphate - reduced + trans-isoundec-2-enoyl-[acyl-carrier protein] → Isoundecanoyl-ACP (iso-C11:0ACP) + Nicotinamide adenine dinucleotide phosphate  (cytoplasm)
   Genes: SCO1814

295. enoyl-[acyl-carrier-protein] reductase (NADPH) (iso-C9:0) (EARi90y)
   H+ + Nicotinamide adenine dinucleotide phosphate - reduced + trans-isonon-2-enoyl-[acyl-carrier protein] → Isononanoyl-ACP (iso-C9:0ACP) + Nicotinamide adenine dinucleotide phosphate  (cytoplasm)
   Genes: SCO1814

296. enoyl-[acyl-carrier-protein] reductase (NADPH) (iso-C7:0) (EARi70y)
   H+ + Nicotinamide adenine dinucleotide phosphate - reduced + trans-isohep-2-enoyl-[acyl-carrier protein] → Isoheptanoyl-ACP (iso-C7:0ACP) + Nicotinamide adenine dinucleotide phosphate  (cytoplasm)
   Genes: SCO1814

297. fatty-acid-CoA ligase (decanoate) (FACOAL100)
   ATP + Coenzyme A + Decanoate (n-C10:0) → AMP + Decanoyl-CoA (n-C10:0CoA) + Diphosphate  (cytoplasm)
   Genes: SCO6196 or SCO6195 or SCO2131 or SCO2444 or SCO2561 or SCO2720 or SCO3436 or SCO4006 or SCO5983 or SCO6552 or SCO6968 or SCO7244

298. chorismate futalosine-lyase (CFL)
   chorismate + H+ + Inosine + Phosphoenolpyruvate → CO2 + futalosine + H2O + Phosphate + Pyruvate  (cytoplasm)
   Genes: SCO4506

299. futalosine hydrolase (FUTALH)
   futalosine + H2O → de-Hypoxanthine futalosine + Hypoxanthine  (cytoplasm)
   Genes: SCO4327

300. de-hypoxanthine futalosine synthase (DHFUTALS)
   de-Hypoxanthine futalosine + Nicotinamide adenine dinucleotide → Cyclic de-hypoxanthine futalosine + H+ + Nicotinamide adenine dinucleotide - reduced  (cytoplasm)
   Genes: SCO4550

301. 1,4-dihydroxynaphthoate isomerization (hypothetical reaction) (DHNAI)
   1,4-Dihydroxy-6-naphthoate → 1,4-Dihydroxy-2-naphthoate  (cytoplasm)

302. 1,4-dihydroxy-2-naphthoate nonaprenyltransferase (DHNANT4)
   1,4-Dihydroxy-2-naphthoate + H+ + all-trans-Nonaprenyl diphosphate → 2-Demethylmenaquinol 9 + CO2 + Diphosphate  (cytoplasm)

303. S-adenosylmethione:2-demthylmenaquinole methyltransferase (menaquinone 9) (AMMQLT9)
   2-Demethylmenaquinol 9 + S-Adenosyl-L-methionine → S-Adenosyl-L-homocysteine + H+ + Menaquinol 9  (cytoplasm)
   Genes: SCO4556 or SCO5940

304. GTP cyclohydrolase III (2a5farapp) (GTPCIII2)
   GTP + 2 H2O → 2-Amino-5-formylamino-6-(5-phospho-D-ribosylamino)pyrimidin-4(3H)-one + H+ + Diphosphate  (cytoplasm)
   Genes: SCO6655

305. hydrogenobyrinic acid a,c-diamide synthase (glutamine-hydrolysing) (HBADAS)
   2 ATP + 2 L-Glutamine + H2O + Hydrogenobyrinate → 2 ADP + 2 L-Glutamate + 2 H+ + Hydrogenobyrinate a,c diamide + Diphosphate  (cytoplasm)
   Genes: SCO1852

306. trans-hexaprenyltranstransferase (HEPTT)
   all-trans-Heptaprenyl diphosphate + Isopentenyl diphosphate → all-trans-Octaprenyl diphosphate + Diphosphate  (cytoplasm)
   Genes: SCO4583

307. trans-octaprenyltranstransferase (OCTTT)
   Isopentenyl diphosphate + all-trans-Octaprenyl diphosphate → all-trans-Nonaprenyl diphosphate + Diphosphate  (cytoplasm)
   Genes: SCO4583

308. 1L-myo-inositol 2-Acetamido-2-deoxy-D-glucopyranoside synthesis (UDP-GlcNAc) (IACGAMS2)
   H2O + 1L-myo-Inositol 1-phosphate + UDP-N-acetyl-D-glucosamine → H+ + 1D-myo-inositol 2-Acetamido-2-deoxy-D-glucopyranoside + Phosphate + UDP  (cytoplasm)
   Genes: SCO4204

309. Malonyl-[ACP] methyltransferase (MALACPMT)
   S-Adenosyl-L-methionine + Malonyl-[acyl-carrier protein] → S-Adenosyl-L-homocysteine + Malonyl-[acyl-carrier protein] methyl ester  (cytoplasm)

310. 3-Oxo-glutaryl-[ACP] methyl ester synthase (OGMEACPS2)
   H+ + Malonyl-[acyl-carrier protein] + Malonyl-[acyl-carrier protein] methyl ester → acyl carrier protein + CO2 + 3-Oxo-glutaryl-[acyl-carrier protein] methyl ester  (cytoplasm)
   Genes: SCO0548 or (SCO2390 or SCO1266)

311. precorrin-3B synthase (PC3BS)
   H+ + 0.5 O2 + Precorrin 3A → Precorrin 3B  (cytoplasm)

312. precorrin-6A synthase (PC6AS)
   S-Adenosyl-L-methionine + H2O + Precorrin 5 → Acetate + S-Adenosyl-L-homocysteine + H+ + Precorrin 6A  (cytoplasm)
   Genes: SCO6971

313. O-acetylhomoserine (thiol)-lyase (AHSERL2r)
   O-Acetyl-L-homoserine + Hydrogen sulfide ⇌ Acetate + H+ + L-Homocysteine  (cytoplasm)
   Genes: SCO1294 or SCO4958

314. cystathionine gamma-synthase (METB1r)
   O-Acetyl-L-homoserine + L-Cysteine ⇌ Acetate + L-Cystathionine + H+  (cytoplasm)
   Genes: SCO1294 or SCO4958

315. trans-pentaprenyltranstransferase (PENTT)
   Isopentenyl diphosphate + all-trans-Pentaprenyl diphosphate → all-trans-Hexaprenyl diphosphate + Diphosphate  (cytoplasm)
   Genes: SCO4583

316. threonine-phosphate synthase (THRPS)
   ATP + L-Threonine → ADP + H+ + L-Threonine O-3-phosphate  (cytoplasm)

317. phosphoadenylyl-sulfate reductase (mycothiol) (PAPSR3)
   2 mycothiol (reduced) + 3'-Phosphoadenylyl sulfate → 2 H+ + mycothiol (oxidized - dimer) + Adenosine 3',5'-bisphosphate + Sulfite  (cytoplasm)
   Genes: SCO6100

318. cardiolipin synthase II (n-C12:0) (CLPNSII120)
   CDP-1,2-didodecanoylglycerol + Phosphatidylglycerol (didodecanoyl, n-C12:0) → cardiolipin (tetradodecanoyl, n-C12:0) + CMP + H+  (cytoplasm)
   Genes: SCO1389

319. cardiolipin synthase II (n-C14:0) (CLPNSII140)
   CDP-1,2-ditetradecanoylglycerol + Phosphatidylglycerol (ditetradecanoyl, n-C14:0) → cardiolipin (tetratetradecanoyl, n-C14:0) + CMP + H+  (cytoplasm)
   Genes: SCO1389

320. cardiolipin synthase II (n-C14:1) (CLPNSII141)
   CDP-1,2-ditetradec-7-enoylglycerol + Phosphatidylglycerol (ditetradec-7-enoyl, n-C14:1) → cardiolipin (tetratetradec-7-enoyl, n-C14:1) + CMP + H+  (cytoplasm)
   Genes: SCO1389

321. cardiolipin synthase II (n-C16:0) (CLPNSII160)
   CDP-1,2-dihexadecanoylglycerol + Phosphatidylglycerol (dihexadecanoyl, n-C16:0) → cardiolipin (tetrahexadecanoyl, n-C16:0) + CMP + H+  (cytoplasm)
   Genes: SCO1389

322. cardiolipin synthase II (n-C16:1) (CLPNSII161)
   CDP-1,2-dihexadec-9-enoylglycerol + Phosphatidylglycerol (dihexadec-9-enoyl, n-C16:1) → cardiolipin (tetrahexadec-9-enoyl, n-C16:1) + CMP + H+  (cytoplasm)
   Genes: SCO1389

323. cardiolipin synthase II (n-C18:0) (CLPNSII180)
   CDP-1,2-dioctadecanoylglycerol + Phosphatidylglycerol (dioctadecanoyl, n-C18:0) → cardiolipin (tetraoctadecanoyl, n-C18:0) + CMP + H+  (cytoplasm)
   Genes: SCO1389

324. cardiolipin synthase II (n-C18:1) (CLPNSII181)
   CDP-1,2-dioctadec-11-enoylglycerol + Phosphatidylglycerol (dioctadec-11-enoyl, n-C18:1) → cardiolipin (tetraoctadec-11-enoyl, n-C18:1) + CMP + H+  (cytoplasm)
   Genes: SCO1389

325. Glycerophosphodiester phosphodiesterase (Glycerophosphocholine) (GPDDA1e)
   sn-Glycero-3-phosphocholine + H2O → Choline + Glycerol 3-phosphate + H+  (extracellular)
   Genes: SCO1565 or SCO1968 or SCO7550

326. Glycerophosphodiester phosphodiesterase (Glycerophosphoethanolamine) (GPDDA2e)
   sn-Glycero-3-phosphoethanolamine + H2O → Ethanolamine + Glycerol 3-phosphate + H+  (extracellular)
   Genes: SCO1565 or SCO1968 or SCO7550

327. Glycerophosphodiester phosphodiesterase (Glycerophosphoserine) (GPDDA3e)
   Glycerophosphoserine + H2O → Glycerol 3-phosphate + H+ + L-Serine  (extracellular)
   Genes: SCO1565 or SCO1968 or SCO7550

328. Glycerophosphodiester phosphodiesterase (Glycerophosphoglycerol) (GPDDA4e)
   Glycerophosphoglycerol + H2O → Glycerol 3-phosphate + Glycerol + H+  (extracellular)
   Genes: SCO1565 or SCO1968 or SCO7550

329. Glycerophosphodiester phosphodiesterase (Glycerophosphoinositol) (GPDDA5e)
   sn-Glycero-3-phospho-1-inositol + H2O → Glycerol 3-phosphate + H+ + myo-Inositol  (extracellular)
   Genes: SCO1565 or SCO1968 or SCO7550

330. Phosphatidylinositol synthase (n-C12:0) (PINOS120)
   CDP-1,2-didodecanoylglycerol + myo-Inositol → CMP + H+ + phosphatidylinositol (didodecanoyl, n-C12:0)  (cytoplasm)
   Genes: SCO1527

331. Phosphatidylinositol synthase (n-C14:0) (PINOS140)
   CDP-1,2-ditetradecanoylglycerol + myo-Inositol → CMP + H+ + phosphatidylinositol (ditetradecanoyl, n-C14:0)  (cytoplasm)
   Genes: SCO1527

332. Phosphatidylinositol synthase (n-C14:1) (PINOS141)
   CDP-1,2-ditetradec-7-enoylglycerol + myo-Inositol → CMP + H+ + phosphatidylinositol (ditetradec-7-enoyl, n-C14:1)  (cytoplasm)
   Genes: SCO1527

333. Phosphatidylinositol synthase (n-C16:0) (PINOS160)
   CDP-1,2-dihexadecanoylglycerol + myo-Inositol → CMP + H+ + phosphatidylinositol (dihexadecanoyl, n-C16:0)  (cytoplasm)
   Genes: SCO1527

334. Phosphatidylinositol synthase (n-C16:1) (PINOS161)
   CDP-1,2-dihexadec-9-enoylglycerol + myo-Inositol → CMP + H+ + phosphatidylinositol (dihexadec-9enoyl, n-C16:1)  (cytoplasm)
   Genes: SCO1527

335. Phosphatidylinositol synthase (n-C18:0) (PINOS180)
   CDP-1,2-dioctadecanoylglycerol + myo-Inositol → CMP + H+ + phosphatidylinositol (dioctadecanoyl, n-C18:0)  (cytoplasm)
   Genes: SCO1527

336. Phosphatidylinositol synthase (n-C18:1) (PINOS181)
   CDP-1,2-dioctadec-11-enoylglycerol + myo-Inositol → CMP + H+ + phosphatidylinositol (dioctadec-11-enoyl, n-C18:1)  (cytoplasm)
   Genes: SCO1527

337. Triacylglycerol synthase (n-C12:0) (TAGS120)
   1,2-Diacyl-sn-glycerol (didodecanoyl, n-C12:0) + Dodecanoyl-ACP (n-C12:0ACP) → acyl carrier protein + Triacylglycerol (tridodecanoyl, n-C12:0)  (cytoplasm)

338. Triacylglycerol synthase (n-C14:0) (TAGS140)
   1,2-Diacyl-sn-glycerol (ditetradecanoyl, n-C14:0) + Myristoyl-ACP (n-C14:0ACP) → acyl carrier protein + Triacylglycerol (tritetradecanoyl, n-C14:0)  (cytoplasm)

339. Triacylglycerol synthase (n-C14:1) (TAGS141)
   1,2-Diacyl-sn-glycerol (ditetradec-7-enoyl, n-C14:1) + cis-tetradec-7-enoyl-[acyl-carrier protein] (n-C14:1) → acyl carrier protein + Triacylglycerol (tritetradec-7-enoyl, n-C14:1)  (cytoplasm)

340. Triacylglycerol synthase (n-C16:0) (TAGS160)
   1,2-Diacyl-sn-glycerol (dihexadecanoyl, n-C16:0) + Palmitoyl-ACP (n-C16:0ACP) → acyl carrier protein + Triacylglycerol (trihexadecanoyl, n-C16:0)  (cytoplasm)

341. Triacylglycerol synthase (n-C16:1) (TAGS161)
   1,2-Diacyl-sn-glycerol (dihexadec-9-enoyl, n-C16:1) + cis-hexadec-9-enoyl-[acyl-carrier protein] (n-C16:1) → acyl carrier protein + Triacylglycerol (trihexadec-9-enoyl, n-C16:1)  (cytoplasm)

342. Triacylglycerol synthase (n-C18:0) (TAGS180)
   1,2-Diacyl-sn-glycerol (dioctadecanoyl, n-C18:0) + Octadecanoyl-ACP (n-C18:0ACP) → acyl carrier protein + Triacylglycerol (trioctadecanoyl, n-C18:0)  (cytoplasm)

343. Triacylglycerol synthase (n-C18:1) (TAGS181)
   1,2-Diacyl-sn-glycerol (dioctadec-11-enoyl, n-C18:1) + cis-octadec-11-enoyl-[acyl-carrier protein] (n-C18:1) → acyl carrier protein + Triacylglycerol (trioctadec-11-enoyl, n-C18:1)  (cytoplasm)

344. glucose-1-phosphate cytidylyltransferase (GLGCc)
   CTP + D-Glucose 1-phosphate + H+ → CDP-glucose + Diphosphate  (cytoplasm)
   Genes: SCO0393

345. 1-(5-phosphoribosyl)-5-[(5-phosphoribosylamino)methylideneamino)imidazole-4-carboxamide isomerase (irreversible) (PRMICIi)
   1-(5-Phosphoribosyl)-5-[(5-phosphoribosylamino)methylideneamino]imidazole-4-carboxamide → 5-[(5-phospho-1-deoxyribulos-1-ylamino)methylideneamino]-1-(5-phosphoribosyl)imidazole-4-carboxamide  (cytoplasm)
   Genes: SCO2050

346. coelichelin Fe-loading reaction (spontaneaous) (COELICHELINexs)
   Coelichelin (unloaded) + Fe3+ → Ferricoelichelin  (extracellular)
   Genes: none (spontaneous)

347. ferricoelichelin reductase (COELICHELINR1)
   Flavin adenine dinucleotide reduced + 2 Ferricoelichelin → 2 Coelichelin (unloaded) + Flavin adenine dinucleotide oxidized + 2 Fe2+ + 2 H+  (cytoplasm)

348. ferricoelichelin reductase (COELICHELINR2)
   2 Ferricoelichelin + Reduced FMN → 2 Coelichelin (unloaded) + 2 Fe2+ + FMN + 2 H+  (cytoplasm)

349. ferricoelichelin reductase (COELICHELINR3)
   2 Ferricoelichelin + Reduced riboflavin → 2 Coelichelin (unloaded) + 2 Fe2+ + 2 H+ + Riboflavin  (cytoplasm)

350. Cuprous Oxidase (Cu+1) (CU1O)
   4 Cu+ + 4 H+ + O2 → 4 Cu2+ + 2 H2O  (cytoplasm)
   Genes: (SCO3439 and SCO3440) and SCO6712

351. desferrioxamine B Fe-loading reaction (spontaneaous) (FEOXAMBexs)
   Ferrioxamine B (unloaded) + Fe3+ → Ferrioxamine B  (extracellular)
   Genes: none (spontaneous)

352. ferrioxamine B reductase (FEOXAMBR1)
   Flavin adenine dinucleotide reduced + 2 Ferrioxamine B → 2 Ferrioxamine B (unloaded) + Flavin adenine dinucleotide oxidized + 2 Fe2+ + 2 H+  (cytoplasm)

353. ferrioxamine B reductase (FEOXAMBR2)
   2 Ferrioxamine B + Reduced FMN → 2 Ferrioxamine B (unloaded) + 2 Fe2+ + FMN + 2 H+  (cytoplasm)

354. ferrioxamine B reductase (FEOXAMBR3)
   2 Ferrioxamine B + Reduced riboflavin → 2 Ferrioxamine B (unloaded) + 2 Fe2+ + 2 H+ + Riboflavin  (cytoplasm)

355. desferrioxamine E Fe-loading reaction (spontaneaous) (FEOXAMEexs)
   Ferrioxamine E (unloaded) + Fe3+ → Ferrioxamine E  (extracellular)
   Genes: none (spontaneous)

356. ferrioxamine E reductase (FEOXAMER1)
   Flavin adenine dinucleotide reduced + 2 Ferrioxamine E → 2 Ferrioxamine E (unloaded) + Flavin adenine dinucleotide oxidized + 2 Fe2+ + 2 H+  (cytoplasm)

357. ferrioxamine E reductase (FEOXAMER2)
   2 Ferrioxamine E + Reduced FMN → 2 Ferrioxamine E (unloaded) + 2 Fe2+ + FMN + 2 H+  (cytoplasm)

358. ferrioxamine E reductase (FEOXAMER3)
   2 Ferrioxamine E + Reduced riboflavin → 2 Ferrioxamine E (unloaded) + 2 Fe2+ + 2 H+ + Riboflavin  (cytoplasm)

359. inosose 2,3-dehydratase (INSDH)
   2-Inosose ⇌ H2O + 3,5/4-trihydroxycyclohexa-1,2-dione  (cytoplasm)
   Genes: SCO6982

360. 3D-(3,5/4)-trihydroxycyclohexane-1,2-dione hydrolase (THCHDH)
   H2O + 3,5/4-trihydroxycyclohexa-1,2-dione ⇌ 5-Deoxy glucuronic acid + H+  (cytoplasm)
   Genes: SCO6975

361. 5-Deoxy glucuronate isomerase (DGI)
   5-Deoxy glucuronic acid ⇌ 2-Deoxy-5-keto-D-gluconic acid  (cytoplasm)
   Genes: SCO6976

362. 5-dehydro-2-deoxygluconokinase (DDGK)
   2-Deoxy-5-keto-D-gluconic acid + ATP → 5-dehydro-2-deoxy-D-gluconate 6-phosphate + ADP + H+  (cytoplasm)
   Genes: SCO6978

363. murein crosslinking transpeptidase 1A:(A2pm->D-ala) (MCTP1A)
   two linked disacharide pentapeptide murein units (uncrosslinked, middle of chain) → D-Alanine + two disacharide linked murein units, pentapeptide crosslinked tetrapeptide (A2pm->D-ala) (middle of chain)  (cytoplasm)
   Genes: SCO3847 or SCO5301 or SCO2608 or SCO2090

364. D-alanine-D-lactate ligase (ALALAC)
   D-Alanine + ATP + D-Lactate → ADP + D-Alanyl-D-lactate + H+ + Phosphate  (cytoplasm)
   Genes: SCO3595

365. murein crosslinking transpeptidase 1B:(A2pm->A2pm) (MCTP1B)
   two linked disacharide pentapeptide murein units (uncrosslinked, middle of chain) → D-Alanyl-D-alanine + two disacharide linked murein units, pentapeptide corsslinked tripeptide (A2pm->A2pm) (middle of chain)  (cytoplasm)
   Genes: SCO3847 or SCO5301